One subsystem of Generated by homology with MetaCyc database (JunGeng/Microbiota-D3), a genome-scale metabolic model of Anaerostipes caccae L1-92: 5 reactions and 10 genes.

1. acetyl-CoA C-acetyltransferase;acetoacetyl-CoA thiolase;acetyl-CoA acetyltransferase;acetoacetyl-CoA beta-ketothiolase, EC 2.3.1.9
   2 acetyl-CoA ⇌ acetoacetyl-CoA + CoA  (system)
   Genes: WP_006565767.1

2. butyryl-CoA:acetoacetate CoA-transferase;butyrate-acetoacetate CoA-transferase, EC 2.8.3.9
   acetoacetate + butanoyl-CoA ⇌ acetoacetyl-CoA + butanoate  (system)
   Genes: LCQ53_RS09720

3. acetate kinase, EC 2.7.2.1
   acetate + ATP ⇌ acetyl phosphate + ADP  (system)
   Genes: WP_039946194.1

4. phosphate acetyltransferase;phosphotransacetylase, EC 2.3.1.8
   acetyl-CoA + phosphate ⇌ acetyl phosphate + CoA  (system)
   Genes: pta

5. butyryl-CoA dehydrogenase;butanoyl-CoA dehydrogenase, EC 1.3.8.1
   butanoyl-CoA + ETF-Oxidized + H+ ⇌ crotonyl-CoA + ETF-Reduced  (system)
   Genes: WP_006565764.1 or LCQ53_RS12145 or WP_006566031.1 or LCQ53_RS16040 or LCQ53_RS06520 or WP_006568758.1
   Evidence: PMID 13130521, 13319294, 13130522, 7601336

Subsystem: L-lysine fermentation to acetate and butanoate